Drug metabolism - cytochrome P450 in Limosilactobacillus reuteri
Subsystem of Lactobacillus reuteri strain P43 (Tjmoutinho/Lactobacillus), a genome-scale metabolic model of Limosilactobacillus reuteri. It holds 3 reactions and 4 genes.
The model file names no subsystems; reactions are grouped by the subsystem or pathway that their identifiers have in BiGG, VMH, KEGG or MetaCyc, so a group may be only a fragment of its pathway.

- NAD + 4-Hydroxy-5-phenyltetrahydro-1,3-oxazin-2-one ⇌ NADH + H+ + 5-Phenyl-1,3-oxazinane-2,4-dione in the cytosol. 4-hydroxy-5-phenyltetrahydro-1,3-oxazin-2-one:NAD+ oxidoreductase (EC 1.1.1.1), encoded by 1598_._179_._peg_._1535 or 1598_._179_._peg_._2018 or 1598_._179_._peg_._686 or 1598_._179_._peg_._952.
- NADH + H+ + Aldophosphamide ⇌ NAD + Alcophosphamide in the cytosol. alcophosphamide:NAD+ oxidoreductase (EC 1.1.1.1), encoded by 1598_._179_._peg_._1535 or 1598_._179_._peg_._2018 or 1598_._179_._peg_._686 or 1598_._179_._peg_._952.
- NAD + 2-Phenyl-1,3-propanediol monocarbamate ⇌ NADH + H+ + 3-Carbamoyl-2-phenylpropionaldehyde in the cytosol. 2-phenyl-1,3-propanediol monocarbamate:NAD+ oxidoreductase (EC 1.1.1.1), encoded by 1598_._179_._peg_._1535 or 1598_._179_._peg_._2018 or 1598_._179_._peg_._686 or 1598_._179_._peg_._952.